AGORA2 Helicobacter pylori Hp M4: Purine catabolism
Organism: Helicobacter pylori Hp M4
10 reactions and 10 genes.
Reactions are grouped by the subsystem they have in other AGORA2 strains.

1. 5-Hydroxyisourate amidohydrolase
   5-Hydroxyisourate + H2O ⇌ 5-Hydroxy-2-oxo-4-ureido-2,5-dihydro-1H-imidazole-5-carboxylate + H+  (cytoplasm)
   Genes: DV52_RS02210 or WP_000924905.1 or DV52_RS03650

2. Purine nucleoside:orthophosphate ribosyltransferase
   Nebularine + phosphate ⇌ Purine + alpha-D-Ribose 1-phosphate  (cytoplasm)
   Genes: WP_000725468.1 or WP_000187718.1

3. Purine-Nucleoside Phosphorylase (Guanosine), EC 2.4.2.1, 2.4.2.15
   Guanosine + phosphate ⇌ Guanine + alpha-D-Ribose 1-phosphate  (cytoplasm)
   Genes: DV52_RS06840 or WP_000725468.1 or WP_000187718.1 or WP_000405975.1
   Rhea 13236; KEGG R02147; MetaNetX MNXR103345

4. Purine-Nucleoside Phosphorylase (Deoxyguanosine), EC 2.4.2.1, 2.4.2.4
   Deoxyguanosine + phosphate ⇌ 2-Deoxy-D-ribose 1-phosphate + Guanine  (cytoplasm)
   Genes: DV52_RS06840 or WP_000187718.1 or WP_000725468.1
   Rhea 27741; KEGG R01969; MetaNetX MNXR103346

5. Purine-Nucleoside Phosphorylase (Deoxyadenosine), EC 2.4.2.1
   2-deoxyadenosine + phosphate ⇌ 2-Deoxy-D-ribose 1-phosphate + Adenine  (cytoplasm)
   Genes: DV52_RS06840 or WP_000187718.1 or WP_000725468.1
   Rhea 27745; KEGG R02557; MetaNetX MNXR103344

6. Purine-Nucleoside Phosphorylase (Deoxyinosine), EC 2.4.2.1, 2.4.2.4
   Deoxyinosine + phosphate ⇌ 2-Deoxy-D-ribose 1-phosphate + Hypoxanthine  (cytoplasm)
   Genes: DV52_RS06840 or WP_000725468.1 or WP_000187718.1
   Rhea 27753; KEGG R02748; MetaNetX MNXR103348

7. Purine-Nucleoside Phosphorylase (Inosine), EC 2.4.2.1, 2.4.2.15
   Inosine + phosphate ⇌ Hypoxanthine + alpha-D-Ribose 1-phosphate  (cytoplasm)
   Genes: DV52_RS06840 or WP_000725468.1 or WP_000187718.1 or WP_000405975.1
   Rhea 27649; KEGG R01863; MetaNetX MNXR103347

8. 5-Ureido-4-imidazole carboxylate hydrolase
   5-Ureido-4-imidazole carboxylate + H2O + 2 H+ ⇌ 4-Amino-5-imidazolecarboxylic acid + CO2 + Ammonium  (cytoplasm)
   Genes: DV52_RS01165 or WP_000827194.1

9. Ureidoglycine aminohydrolase, EC 3.5.3.26
   H2O + Ureidoglycine ⇌ Ammonium + (-)-Ureidoglycolate  (cytoplasm)
   Genes: DV52_RS01165 or WP_000827194.1
   MetaNetX MNXR84385

10. Xanthine phosphoribosyltransferase, reversible, EC 2.4.2.22, 2.4.2.8
   Diphosphate + Xanthosine 5-phosphate ⇌ 5-Phospho-alpha-D-ribose 1-diphosphate + Xanthine  (cytoplasm)
   Genes: DV52_RS04865
   MetaNetX MNXR70076

Genes: DV52_RS02210, WP_000924905.1, DV52_RS03650, WP_000725468.1, WP_000187718.1, DV52_RS06840, WP_000405975.1, DV52_RS01165, WP_000827194.1, DV52_RS04865